Xylan Metabolism in an organism or community that the file does not name
Subsystem of SRR9206312.asm1 (Gibbons-Lab/2021_microbiome_course_data), a genome-scale metabolic model of an organism or community that the file does not name. It holds 4 reactions and 2 genes.
The model file names no subsystems; reactions are grouped by the subsystem or pathway that their identifiers have in BiGG, VMH, KEGG or MetaCyc, so a group may be only a fragment of its pathway.

- H2O + Xylan (4 backbone units, 1 glcur side chain) <-> D-Glucuronate + Xylotetraose in the cytosol. Alpha-glucuronidase, de-branching xylan, no gene assigned. MetaNetX MNXR100232.
- 3 H2O + Xylotetraose <-> 4 D-Xylose in the cytosol. Exo-xylosidase, encoded by k141_119_181 or k141_56_49. MetaNetX MNXR105258.
- 2 H2O + Xylotriose <-> 3 D-Xylose in the cytosol. Exo-xylosidase, encoded by k141_119_181 or k141_56_49. MetaNetX MNXR105259.
- H2O + Xylobiose <-> 2 D-Xylose in the cytosol. Exo-xylosidase, encoded by k141_119_181 or k141_56_49. MetaNetX MNXR105260.

Genes: k141_119_181, k141_56_49